Nucleotide interconversion in Mitsuokella jalaludinii DSM 13811
Subsystem of AGORA 1.03 Mitsuokella jalaludinii DSM 13811, a genome-scale metabolic model of Mitsuokella jalaludinii DSM 13811. It holds 54 reactions and 33 genes.

reaction | equation | compartment | EC | gene rule | PMID
ADAD: deoxycytidine kinase | ATP + Deoxycytidine <-> ADP + dCMP + H+ | cytosol | - | - | -
CYTK2: Cytidylate Kinase (dCMP) | ATP + dCMP <-> ADP + dCDP | cytosol | 2.7.4.13, 2.7.4.14, 2.7.4.25 | g.241944.CDS.654 or g.241944.CDS.53 or g.241944.CDS.196 or g.241944.CDS.1025 or g.241944.CDS.1603 | -
NDPK7: Nucleoside-Diphosphate Kinase (ATP:dCDP) | ATP + dCDP <-> ADP + dCTP | cytosol | 2.7.4.6 | g.241944.CDS.580 | -
ADK1: Adenylate Kinase | AMP + ATP <-> 2 ADP | cytosol | 2.7.4.3 | g.241944.CDS.1406 | -
ADPRDP: ADPribose Diphosphatase | ADPribose + H2O -> AMP + 2 H+ + alpha-D-Ribose 5-phosphate | cytosol | 3.6.1.13 | g.241944.CDS.1366 or g.241944.CDS.600 | -
ADSS: Adenylosuccinate Synthase | L-aspartate(1-) + GTP + IMP -> N6-(1,2-Dicarboxyethyl)-AMP + GDP + 2 H+ + phosphate | cytosol | 6.3.4.4 | g.241944.CDS.1922 | -
BPNT: 3, 5-Bisphosphate Nucleotidase | H2O + adenosine 3,5-bismonophosphate(4-) -> AMP + phosphate | cytosol | 3.1.3.7, 3.1.3.97 | unknown gene | -
CYTDK1: ATPcytidine 5-Phosphotransferase | ATP + Cytidine -> ADP + CMP + H+ | cytosol | 2.7.1.213, 2.7.1.48 | g.241944.CDS.659 or g.241944.CDS.924 | -
CYTDK2: cytidine kinase (GTP) | Cytidine + GTP -> CMP + GDP + H+ | cytosol | 2.7.1.213, 2.7.1.48 | g.241944.CDS.924 or g.241944.CDS.659 | -
CYTK1: Cytidylate Kinase (CMP) | ATP + CMP <-> ADP + CDP | cytosol | 2.7.4.14, 2.7.4.25 | g.241944.CDS.53 or g.241944.CDS.654 or g.241944.CDS.1025 or g.241944.CDS.1603 or g.241944.CDS.196 | -
NDPK3: Nucleoside-Diphosphate Kinase (ATP:CDP) | ATP + CDP <-> ADP + CTP | cytosol | 2.7.4.6 | g.241944.CDS.580 | -
RNTR3: ribonucleoside-triphosphate reductase (CTP) | CTP + Reduced thioredoxin -> dCTP + H2O + Oxidized thioredoxin | cytosol | 1.17.4.2 | g.241944.CDS.1685 or g.241944.CDS.375 | -
RNDR3: Ribonucleoside-Diphosphate Reductase (CDP) | CDP + Reduced thioredoxin -> dCDP + H2O + Oxidized thioredoxin | cytosol | 1.17.4.1 | g.241944.CDS.742 or g.241944.CDS.848 | -
DURIPP: Deoxyuridine Phosphorylase | Deoxyuridine + phosphate <-> 2-Deoxy-D-ribose 1-phosphate + uracil | cytosol | 2.4.2.1, 2.4.2.2, 2.4.2.3 | (g.241944.CDS.612 or g.241944.CDS.376) or g.241944.CDS.1107 | -
IMPD: IMP Dehydrogenase | H2O + IMP + NAD+ -> H+ + NADH + Xanthosine 5-phosphate | cytosol | 1.1.1.205 | g.241944.CDS.1572 or g.241944.CDS.2135 | -
GMPS2: GMP Synthase | ATP + L-glutamine + H2O + Xanthosine 5-phosphate -> AMP + L-glutamate(1-) + GMP + 2 H+ + Diphosphate | cytosol | 6.3.5.2 | g.241944.CDS.585 | -
GK1: Guanylate Kinase (GMP:ATP) | ATP + GMP <-> ADP + GDP | cytosol | 2.7.4.8 | g.241944.CDS.655 or g.241944.CDS.655 | -
GK2: guanylate kinase (GMPdATP) | dATP + GMP <-> dADP + GDP | cytosol | 2.7.4.8 | g.241944.CDS.655 | -
NDPK8: Nucleoside-Diphosphate Kinase (ATP:dADP) | ATP + dADP <-> ADP + dATP | cytosol | 2.7.4.6 | g.241944.CDS.580 | -
r0345: ATP:AMP Phosphotransferase Ec:2.7.4.11 | ATP + dAMP(2-) <-> ADP + dADP | cytosol | - | g.241944.CDS.1406 | -
NTD9: 5-Nucleotidase (GMP) | GMP + H2O -> Guanosine + phosphate | cytosol | 3.1.3.5 | g.241944.CDS.1201 | -
r1384: Guanosine Aminohydrolase | Guanosine + H2O + H+ <-> Ammonium + xanthosine | cytosol | 3.5.4.15 | g.241944.CDS.359 | -
PUNP7: Purine-Nucleoside Phosphorylase (Xanthosine) | phosphate + xanthosine <-> alpha-D-Ribose 1-phosphate + Xanthine | cytosol | 2.4.2.-, 2.4.2.1 | g.241944.CDS.376 or g.241944.CDS.612 | -
PUNP1: Purine-Nucleoside Phosphorylase (Adenosine) | Adenosine + phosphate <-> Adenine + alpha-D-Ribose 1-phosphate | cytosol | 2.4.2.1 | g.241944.CDS.612 or g.241944.CDS.376 | -
NTD10: 5-Nucleotidase (XMP) | H2O + Xanthosine 5-phosphate -> phosphate + xanthosine | cytosol | 3.1.3.5 | g.241944.CDS.1201 | -
NDPK1: Nucleoside-Diphosphate Kinase (ATP:GDP) | ATP + GDP <-> ADP + GTP | cytosol | 2.7.4.6 | g.241944.CDS.580 | -
NDPK2: Nucleoside-Diphosphate Kinase (ATP:UDP) | ATP + UDP <-> ADP + UTP | cytosol | 2.7.4.6 | g.241944.CDS.580 | -
CTPS1: CTP Synthase (NH3) | ATP + Ammonium + UTP -> ADP + CTP + 2 H+ + phosphate | cytosol | 6.3.4.2 | g.241944.CDS.544 or g.241944.CDS.1281 | -
CYTDK4: UTPcytidine 5-phosphotransferase | Cytidine + UTP -> CMP + H+ + UDP | cytosol | - | g.241944.CDS.659 or g.241944.CDS.924 | -
RNTR4: ribonucleoside-triphosphate reductase (UTP) | Reduced thioredoxin + UTP -> dUTP + H2O + Oxidized thioredoxin | cytosol | 1.17.4.2 | g.241944.CDS.1685 or g.241944.CDS.375 | -
NDPK6: Nucleoside-Diphosphate Kinase (ATP:dUDP) | ATP + dUDP <-> ADP + dUTP | cytosol | 2.7.4.6 | g.241944.CDS.580 | -
NTD6: 5-Nucleotidase (dAMP) | dAMP(2-) + H2O -> 2-deoxyadenosine + phosphate | cytosol | 3.1.3.5, 3.1.3.89 | g.241944.CDS.1201 | -
NTD7: 5-Nucleotidase (AMP) | AMP + H2O -> Adenosine + phosphate | cytosol | 3.1.3.5 | g.241944.CDS.1201 | -
ADNK1: Adenosine Kinase | Adenosine + ATP -> ADP + AMP + H+ | cytosol | 2.7.1.20, 2.7.1.74 | g.241944.CDS.283 | -
RNDR1: Ribonucleoside-Diphosphate Reductase (ADP) | ADP + Reduced thioredoxin -> dADP + H2O + Oxidized thioredoxin | cytosol | 1.17.4.1 | g.241944.CDS.742 or g.241944.CDS.848 | -
RNDR2: Ribonucleoside-Diphosphate Reductase (GDP) | GDP + Reduced thioredoxin -> dGDP + H2O + Oxidized thioredoxin | cytosol | 1.17.4.1 | g.241944.CDS.742 or g.241944.CDS.848 | -
DGK1: Deoxyguanylate Kinase (dGMP:ATP) | ATP + dGMP <-> ADP + dGDP | cytosol | 2.7.4.12, 2.7.4.13, 2.7.4.8 | g.241944.CDS.655 or g.241944.CDS.655 | -
NDPK5: Nucleoside-Diphosphate Kinase (ATP:dGDP) | ATP + dGDP <-> ADP + dGTP | cytosol | 2.7.4.6 | g.241944.CDS.580 | -
NTPTP1: Nucleoside triphosphate tripolyhydrolase | dGTP + H2O -> Deoxyguanosine + triphosphate(5-) | cytosol | 3.1.5.1 | g.241944.CDS.1612 or g.241944.CDS.187 | -
r0456: ATP:Deoxyguanosine 5-Phosphotransferase | ATP + Deoxyguanosine -> ADP + dGMP + H+ | cytosol | - | - | -
NTD8: 5-Nucleotidase (dGMP) | dGMP + H2O -> Deoxyguanosine + phosphate | cytosol | 3.1.3.5, 3.1.3.89 | g.241944.CDS.1201 | -
ADK2: adenylate kinase (Inorganic triphosphate) | AMP + triphosphate(5-) <-> ADP + Diphosphate | cytosol | 2.7.4.3 | g.241944.CDS.1406 | -
RNDR4: Ribonucleoside-Diphosphate Reductase (UDP) | Reduced thioredoxin + UDP -> dUDP + H2O + Oxidized thioredoxin | cytosol | 1.17.4.1 | g.241944.CDS.742 or g.241944.CDS.848 | -
URIDK3: ATP:dUMP Phosphotransferase | ATP + dUMP <-> ADP + dUDP | cytosol | - | g.241944.CDS.655 | -
RNTR1: ribonucleoside-triphosphate reductase (ATP) | ATP + Reduced thioredoxin -> dATP + H2O + Oxidized thioredoxin | cytosol | 1.17.4.2 | g.241944.CDS.375 or g.241944.CDS.1685 | -
RNTR2: ribonucleoside-triphosphate reductase (GTP) | GTP + Reduced thioredoxin -> dGTP + H2O + Oxidized thioredoxin | cytosol | 1.17.4.2 | g.241944.CDS.1685 or g.241944.CDS.375 | -
SADT: Sulfate Adenylyltransferase | ATP + H+ + sulfate -> 5-adenylyl sulfate(2-) + Diphosphate | cytosol | 2.7.7.4 | g.241944.CDS.1181 or g.241944.CDS.1035 | -
TMDK1: Thymidine Kinase (ATP:Thymidine) | ATP + Thymidine -> ADP + dTMP + H+ | cytosol | 2.7.1.145, 2.7.1.21 | - | -
DTMPK: DTMP Kinase | ATP + dTMP -> ADP + dTDP | cytosol | 2.7.4.12, 2.7.4.13, 2.7.4.9 | g.241944.CDS.405 | -
NDPK4: Nucleoside-Diphosphate Kinase (ATP:dTDP) | ATP + dTDP <-> ADP + dTTP | cytosol | 2.7.4.6 | g.241944.CDS.580 | -
NTPP7: Nucleoside triphosphate pyrophosphorylase (dttp) | dTTP + H2O -> dTMP + H+ + Diphosphate | cytosol | 3.6.1.19, 3.6.1.9 | - | -
UMPK: UMP Kinase | ATP + UMP <-> ADP + UDP | cytosol | 2.7.4.14, 2.7.4.22, 2.7.4.4 | g.241944.CDS.1406 or g.241944.CDS.655 | -
CYTDK3: ITPcytidine 5-phosphotransferase | Cytidine + ITP(3-) -> CMP + H+ + IDP(3-) | cytosol | - | g.241944.CDS.1603 or g.241944.CDS.1025 or g.241944.CDS.196 or g.241944.CDS.654 or g.241944.CDS.53 | -
NDPK9: Nucleoside-Diphosphate Kinase (ATP:IDP) | ATP + IDP(3-) <-> ADP + ITP(3-) | cytosol | 2.7.4.6 | g.241944.CDS.580 | -